Transport reactions in Homo sapiens (part 16 of 21)
Subsystem of blankName (saracardoso/Metabolic_Models), a genome-scale metabolic model of Homo sapiens. It holds 4034 reactions and 586 genes.

- H+ [extracellular] + Leucyl-Valine [extracellular] → H+ [cytosol] + Leucyl-Valine [cytosol]. Transport of LeuVal, Extracellular, encoded by SLC15A1 or SLC15A2. Closed in the default model.
- H+ [extracellular] + Lysyl-Arginyl-Leucine [extracellular] → H+ [cytosol] + Lysyl-Arginyl-Leucine [cytosol]. Transport of LysArgLeu, Extracellular, encoded by SLC15A1 or SLC15A2. Closed in the default model.
- H+ [extracellular] + Lysyl-Cysteinyl-Histidine [extracellular] → H+ [cytosol] + Lysyl-Cysteinyl-Histidine [cytosol]. Transport of LysCysHis, Extracellular, encoded by SLC15A1 or SLC15A2. Closed in the default model.
- H+ [extracellular] + Lysyl-Glutaminyl-Phenylalanine [extracellular] → H+ [cytosol] + Lysyl-Glutaminyl-Phenylalanine [cytosol]. Transport of LysGlnPhe, Extracellular, encoded by SLC15A1 or SLC15A2. Closed in the default model.
- H+ [extracellular] + Lysyl-Glutamyl-Glutamate [extracellular] → H+ [cytosol] + Lysyl-Glutamyl-Glutamate [cytosol]. Transport of LysGluGlu, Extracellular, encoded by SLC15A1 or SLC15A2. Closed in the default model.
- H+ [extracellular] + Lysyl-Lysyl-Lysine [extracellular] → H+ [cytosol] + Lysyl-Lysyl-Lysine [cytosol]. Transport of LysLysLys, Extracellular, encoded by SLC15A1 or SLC15A2. Closed in the default model.
- H+ [extracellular] + Lysyl-Phenylalanyl-Isoleucine [extracellular] → H+ [cytosol] + Lysyl-Phenylalanyl-Isoleucine [cytosol]. Transport of LysPheIle, Extracellular, encoded by SLC15A1 or SLC15A2. Closed in the default model.
- H+ [extracellular] + Lysyl-Tryptophanyl-Arginine [extracellular] → H+ [cytosol] + Lysyl-Tryptophanyl-Arginine [cytosol]. Transport of LysTrpArg, Extracellular, encoded by SLC15A1 or SLC15A2. Closed in the default model.
- H+ [extracellular] + Lysyl-Tyrosyl-Isoleucine [extracellular] → H+ [cytosol] + Lysyl-Tyrosyl-Isoleucine [cytosol]. Transport of LystyrIle, Extracellular, encoded by SLC15A1 or SLC15A2. Closed in the default model.
- H+ [extracellular] + Lysyl-Valyl-Phenylalanine [extracellular] → H+ [cytosol] + Lysyl-Valyl-Phenylalanine [cytosol]. Transport of LysValPhe, Extracellular, encoded by SLC15A1 or SLC15A2. Closed in the default model.
- H+ [extracellular] + Lysyl-Valyl-Tryptophan [extracellular] → H+ [cytosol] + Lysyl-Valyl-Tryptophan [cytosol]. Transport of LysValTrp, Extracellular, encoded by SLC15A1 or SLC15A2. Closed in the default model.
- H+ [extracellular] + Methionyl-Arginyl-Leucine [extracellular] → H+ [cytosol] + Methionyl-Arginyl-Leucine [cytosol]. Transport of MetArgLeu, Extracellular, encoded by SLC15A1 or SLC15A2. Closed in the default model.
- H+ [extracellular] + Methionyl-Asparaginyl-Tyrosine [extracellular] → H+ [cytosol] + Methionyl-Asparaginyl-Tyrosine [cytosol]. Transport of MetAsntyr, Extracellular, encoded by SLC15A1 or SLC15A2. Closed in the default model.
- H+ [extracellular] + Methionyl-Glutaminyl-Tyrosine [extracellular] → H+ [cytosol] + Methionyl-Glutaminyl-Tyrosine [cytosol]. Transport of MetGlntyr, Extracellular, encoded by SLC15A1 or SLC15A2. Closed in the default model.
- H+ [extracellular] + Methionyl-Glycyl-Arginine [extracellular] → H+ [cytosol] + Methionyl-Glycyl-Arginine [cytosol]. Transport of MetGlyArg, Extracellular, encoded by SLC15A1 or SLC15A2. Closed in the default model.
- H+ [extracellular] + Methionyl-Histidyl-Lysine [extracellular] → H+ [cytosol] + Methionyl-Histidyl-Lysine [cytosol]. Transport of MetHisLys, Extracellular, encoded by SLC15A1 or SLC15A2. Closed in the default model.
- H+ [extracellular] + Methionyl-Methionyl-Isoleucine [extracellular] → H+ [cytosol] + Methionyl-Methionyl-Isoleucine [cytosol]. Transport of MetMetIle, Extracellular, encoded by SLC15A1 or SLC15A2. Closed in the default model.
- H+ [extracellular] + Methionyl-Phenylalanyl-Arginine [extracellular] → H+ [cytosol] + Methionyl-Phenylalanyl-Arginine [cytosol]. Transport of MetPheArg, Extracellular, encoded by SLC15A1 or SLC15A2. Closed in the default model.
- H+ [extracellular] + Methionyl-Tryptophanyl-Phenylalanine [extracellular] → H+ [cytosol] + Methionyl-Tryptophanyl-Phenylalanine [cytosol]. Transport of MetTrpPhe, Extracellular, encoded by SLC15A1 or SLC15A2. Closed in the default model.
- H+ [extracellular] + Phenylalanyl-Asparaginyl-Methionine [extracellular] → H+ [cytosol] + Phenylalanyl-Asparaginyl-Methionine [cytosol]. Transport of PheAsnMet, Extracellular, encoded by SLC15A1 or SLC15A2. Closed in the default model.
- H+ [extracellular] + Phenylalanyl-Aspartate [extracellular] → H+ [cytosol] + Phenylalanyl-Aspartate [cytosol]. Transport of PheAsp, Extracellular, encoded by SLC15A1 or SLC15A2. Closed in the default model.
- H+ [extracellular] + Phenylalanyl-Glutaminyl-Phenylalanine [extracellular] → H+ [cytosol] + Phenylalanyl-Glutaminyl-Phenylalanine [cytosol]. Transport of PheGlnPhe, Extracellular, encoded by SLC15A1 or SLC15A2. Closed in the default model.
- H+ [extracellular] + Phenylalanyl-Leucine [extracellular] → H+ [cytosol] + Phenylalanyl-Leucine [cytosol]. Transport of PheLeu, Extracellular, encoded by SLC15A1 or SLC15A2. Closed in the default model.
- H+ [extracellular] + Phenylalanyl-Leucyl-Aspartate [extracellular] → H+ [cytosol] + Phenylalanyl-Leucyl-Aspartate [cytosol]. Transport of PheLeuAsp, Extracellular, encoded by SLC15A1 or SLC15A2. Closed in the default model.
- H+ [extracellular] + Phenylalanyl-Leucyl-Histidine [extracellular] → H+ [cytosol] + Phenylalanyl-Leucyl-Histidine [cytosol]. Transport of PheLeuHis, Extracellular, encoded by SLC15A1 or SLC15A2. Closed in the default model.
- H+ [extracellular] + Phenylalanyl-Lysyl-Alanine [extracellular] → H+ [cytosol] + Phenylalanyl-Lysyl-Alanine [cytosol]. Transport of PheLysAla, Extracellular, encoded by SLC15A1 or SLC15A2. Closed in the default model.
- H+ [extracellular] + Phenylalanyl-Lysyl-Proline [extracellular] → H+ [cytosol] + Phenylalanyl-Lysyl-Proline [cytosol]. Transport of PheLysPro, Extracellular, encoded by SLC15A1 or SLC15A2. Closed in the default model.
- H+ [extracellular] + Phenylalanyl-Phenylalanine [extracellular] → H+ [cytosol] + Phenylalanyl-Phenylalanine [cytosol]. Transport of PhePhe, Extracellular, encoded by SLC15A1 or SLC15A2. Closed in the default model.
- H+ [extracellular] + Phenylalanyl-Phenylalaninyl-Asparagine [extracellular] → H+ [cytosol] + Phenylalanyl-Phenylalaninyl-Asparagine [cytosol]. Transport of PhePheAsn, Extracellular, encoded by SLC15A1 or SLC15A2. Closed in the default model.
- H+ [extracellular] + Phenylalanyl-Phenylalaninyl-Threonine [extracellular] → H+ [cytosol] + Phenylalanyl-Phenylalaninyl-Threonine [cytosol]. Transport of PhePheThr, Extracellular, encoded by SLC15A1 or SLC15A2. Closed in the default model.
- H+ [extracellular] + Phenylalanyl-Prolyl-Arginine [extracellular] → H+ [cytosol] + Phenylalanyl-Prolyl-Arginine [cytosol]. Transport of PheProArg, Extracellular, encoded by SLC15A1 or SLC15A2. Closed in the default model.
- H+ [extracellular] + Phenylalanyl-Seryl-Tryptophan [extracellular] → H+ [cytosol] + Phenylalanyl-Seryl-Tryptophan [cytosol]. Transport of PheSerTrp, Extracellular, encoded by SLC15A1 or SLC15A2. Closed in the default model.
- H+ [extracellular] + Phenylalanyl-Threonyl-Lysine [extracellular] → H+ [cytosol] + Phenylalanyl-Threonyl-Lysine [cytosol]. Transport of PheThrLys, Extracellular, encoded by SLC15A1 or SLC15A2. Closed in the default model.
- H+ [extracellular] + Phenylalanyl-Tryptophanyl-Leucine [extracellular] → H+ [cytosol] + Phenylalanyl-Tryptophanyl-Leucine [cytosol]. Transport of PheTrpLeu, Extracellular, encoded by SLC15A1 or SLC15A2. Closed in the default model.
- H+ [extracellular] + Phenylalanyl-Tyrosine [extracellular] → H+ [cytosol] + Phenylalanyl-Tyrosine [cytosol]. Transport of Phetyr, Extracellular, encoded by SLC15A1 or SLC15A2. Closed in the default model.
- H+ [extracellular] + Phenylalanyl-Tyrosinyl-Glutamine [extracellular] → H+ [cytosol] + Phenylalanyl-Tyrosinyl-Glutamine [cytosol]. Transport of PhetyrGln, Extracellular, encoded by SLC15A1 or SLC15A2. Closed in the default model.
- H+ [extracellular] + Phenylalanyl-Tyrosinyl-Lysine [extracellular] → H+ [cytosol] + Phenylalanyl-Tyrosinyl-Lysine [cytosol]. Transport of PhetyrLys, Extracellular, encoded by SLC15A1 or SLC15A2. Closed in the default model.
- H+ [extracellular] + Prolyl-Arginyl-Aspartate [extracellular] → H+ [cytosol] + Prolyl-Arginyl-Aspartate [cytosol]. Transport of ProArgAsp, Extracellular, encoded by SLC15A1 or SLC15A2. Closed in the default model.
- H+ [extracellular] + Prolyl-Arginyl-Cysteine [extracellular] → H+ [cytosol] + Prolyl-Arginyl-Cysteine [cytosol]. Transport of ProArgCys, Extracellular, encoded by SLC15A1 or SLC15A2. Closed in the default model.
- H+ [extracellular] + Prolyl-Asparaginyl-Cysteine [extracellular] → H+ [cytosol] + Prolyl-Asparaginyl-Cysteine [cytosol]. Transport of ProAsnCys, Extracellular, encoded by SLC15A1 or SLC15A2. Closed in the default model.
- H+ [extracellular] + Prolyl-Cysteine [extracellular] → H+ [cytosol] + Prolyl-Cysteine [cytosol]. Transport of ProCys, Extracellular, encoded by SLC15A1 or SLC15A2. Closed in the default model.
- H+ [extracellular] + Prolyl-Glutaminyl-Proline [extracellular] → H+ [cytosol] + Prolyl-Glutaminyl-Proline [cytosol]. Transport of ProGlnPro, Extracellular, encoded by SLC15A1 or SLC15A2. Closed in the default model.
- H+ [extracellular] + Prolyl-Glutamatsyl-Lysine [extracellular] → H+ [cytosol] + Prolyl-Glutamatsyl-Lysine [cytosol]. Transport of ProGluLys, Extracellular, encoded by SLC15A1 or SLC15A2. Closed in the default model.
- H+ [extracellular] + Prolyl-Histidine [extracellular] → H+ [cytosol] + Prolyl-Histidine [cytosol]. Transport of ProHis, Extracellular, encoded by SLC15A1 or SLC15A2. Closed in the default model.
- H+ [extracellular] + Prolyl-Histidyl-Tyrosine [extracellular] ⇌ H+ [cytosol] + Prolyl-Histidyl-Tyrosine [cytosol]. Transport of ProHistyr, Extracellular, encoded by SLC15A1 or SLC15A2.
- H+ [extracellular] + Prolyl-Leucyl-Arginine [extracellular] → H+ [cytosol] + Prolyl-Leucyl-Arginine [cytosol]. Transport of ProLeuArg, Extracellular, encoded by SLC15A1 or SLC15A2. Closed in the default model.
- H+ [extracellular] + Prolyl-Lysyl-Proline [extracellular] → H+ [cytosol] + Prolyl-Lysyl-Proline [cytosol]. Transport of ProLysPro, Extracellular, encoded by SLC15A1 or SLC15A2. Closed in the default model.
- H+ [extracellular] + Prolyl-Phenylalanine [extracellular] → H+ [cytosol] + Prolyl-Phenylalanine [cytosol]. Transport of ProPhe, Extracellular, encoded by SLC15A1 or SLC15A2. Closed in the default model.
- H+ [extracellular] + Prolyl-Prolyl-Arginine [extracellular] → H+ [cytosol] + Prolyl-Prolyl-Arginine [cytosol]. Transport of ProProArg, Extracellular, encoded by SLC15A1 or SLC15A2. Closed in the default model.
- H+ [extracellular] + Prolyl-Prolyl-Proline [extracellular] → H+ [cytosol] + Prolyl-Prolyl-Proline [cytosol]. Transport of ProProPro, Extracellular, encoded by SLC15A1 or SLC15A2. Closed in the default model.
- H+ [extracellular] + Prolyl-Tryptophanyl-Lysine [extracellular] → H+ [cytosol] + Prolyl-Tryptophanyl-Lysine [cytosol]. Transport of ProTrpLys, Extracellular, encoded by SLC15A1 or SLC15A2. Closed in the default model.
- H+ [extracellular] + Prolyl-Tryptophanyl-Threonine [extracellular] → H+ [cytosol] + Prolyl-Tryptophanyl-Threonine [cytosol]. Transport of ProTrpThr, Extracellular, encoded by SLC15A1 or SLC15A2. Closed in the default model.
- H+ [extracellular] + Prolyl-Valyl-Glutamine [extracellular] → H+ [cytosol] + Prolyl-Valyl-Glutamine [cytosol]. Transport of ProValGln, Extracellular, encoded by SLC15A1 or SLC15A2. Closed in the default model.
- H+ [extracellular] + Seryl-Arginyl-Alanine [extracellular] → H+ [cytosol] + Seryl-Arginyl-Alanine [cytosol]. Transport of SerArgAla, Extracellular, encoded by SLC15A1 or SLC15A2. Closed in the default model.
- H+ [extracellular] + Seryl-Arginyl-Tryptophan [extracellular] → H+ [cytosol] + Seryl-Arginyl-Tryptophan [cytosol]. Transport of SerArgTrp, Extracellular, encoded by SLC15A1 or SLC15A2. Closed in the default model.
- H+ [extracellular] + Seryl-Cysteinyl-Arginine [extracellular] → H+ [cytosol] + Seryl-Cysteinyl-Arginine [cytosol]. Transport of SerCysArg, Extracellular, encoded by SLC15A1 or SLC15A2. Closed in the default model.
- H+ [extracellular] + Seryl-Glycyl-Glutamate [extracellular] → H+ [cytosol] + Seryl-Glycyl-Glutamate [cytosol]. Transport of SerGlyGlu, Extracellular, encoded by SLC15A1 or SLC15A2. Closed in the default model.
- H+ [extracellular] + Seryl-Lysyl-Histidine [extracellular] → H+ [cytosol] + Seryl-Lysyl-Histidine [cytosol]. Transport of SerLysHis, Extracellular, encoded by SLC15A1 or SLC15A2. Closed in the default model.
- H+ [extracellular] + Seryl-Phenylalanyl-Lysine [extracellular] → H+ [cytosol] + Seryl-Phenylalanyl-Lysine [cytosol]. Transport of SerPheLys, Extracellular, encoded by SLC15A1 or SLC15A2. Closed in the default model.
- H+ [extracellular] + Seryl-Tryptophanyl-Histidine [extracellular] → H+ [cytosol] + Seryl-Tryptophanyl-Histidine [cytosol]. Transport of SerTrpHis, Extracellular, encoded by SLC15A1 or SLC15A2. Closed in the default model.
- H+ [extracellular] + Threonyl-Arginyl-Tyrosine [extracellular] → H+ [cytosol] + Threonyl-Arginyl-Tyrosine [cytosol]. Transport of ThrArgtyr, Extracellular, encoded by SLC15A1 or SLC15A2. Closed in the default model.
- H+ [extracellular] + Threonyl-Asparaginyl-Tyrosine [extracellular] → H+ [cytosol] + Threonyl-Asparaginyl-Tyrosine [cytosol]. Transport of ThrAsntyr, Extracellular, encoded by SLC15A1 or SLC15A2. Closed in the default model.
- H+ [extracellular] + Threonyl-Glutaminyl-Glutamate [extracellular] → H+ [cytosol] + Threonyl-Glutaminyl-Glutamate [cytosol]. Transport of ThrGlnGlu, Extracellular, encoded by SLC15A1 or SLC15A2. Closed in the default model.
- H+ [extracellular] + Threonyl-Glutaminyl-Tyrosine [extracellular] → H+ [cytosol] + Threonyl-Glutaminyl-Tyrosine [cytosol]. Transport of ThrGlntyr, Extracellular, encoded by SLC15A1 or SLC15A2. Closed in the default model.
- H+ [extracellular] + Threonyl-Histidinyl-Histidine [extracellular] → H+ [cytosol] + Threonyl-Histidinyl-Histidine [cytosol]. Transport of ThrHisHis, Extracellular, encoded by SLC15A1 or SLC15A2. Closed in the default model.
- H+ [extracellular] + Threonyl-Isoleucyl-Arginine [extracellular] → H+ [cytosol] + Threonyl-Isoleucyl-Arginine [cytosol]. Transport of ThrIleArg, Extracellular, encoded by SLC15A1 or SLC15A2. Closed in the default model.
- H+ [extracellular] + Threonyl-Methionyl-Arginine [extracellular] → H+ [cytosol] + Threonyl-Methionyl-Arginine [cytosol]. Transport of ThrMetArg, Extracellular, encoded by SLC15A1 or SLC15A2. Closed in the default model.
- H+ [extracellular] + Threonyl-Phenylalanyl-Arginine [extracellular] → H+ [cytosol] + Threonyl-Phenylalanyl-Arginine [cytosol]. Transport of ThrPheArg, Extracellular, encoded by SLC15A1 or SLC15A2. Closed in the default model.
- H+ [extracellular] + Threonyl-Seryl-Arginine [extracellular] → H+ [cytosol] + Threonyl-Seryl-Arginine [cytosol]. Transport of ThrSerArg, Extracellular, encoded by SLC15A1 or SLC15A2. Closed in the default model.
- H+ [extracellular] + Threonyl-Threonyl-Arginine [extracellular] → H+ [cytosol] + Threonyl-Threonyl-Arginine [cytosol]. Transport of ThrThrArg, Extracellular, encoded by SLC15A1 or SLC15A2. Closed in the default model.
- H+ [extracellular] + Threonyl-Tyrosyl-Methionine [extracellular] → H+ [cytosol] + Threonyl-Tyrosyl-Methionine [cytosol]. Transport of ThrtyrMet, Extracellular, encoded by SLC15A1 or SLC15A2. Closed in the default model.
- H+ [extracellular] + Tryptophanyl-Alanyl-Proline [extracellular] → H+ [cytosol] + Tryptophanyl-Alanyl-Proline [cytosol]. Transport of TrpAlaPro, Extracellular, encoded by SLC15A1 or SLC15A2. Closed in the default model.
- H+ [extracellular] + Tryptophanyl-Arginyl-Alanine [extracellular] → H+ [cytosol] + Tryptophanyl-Arginyl-Alanine [cytosol]. Transport of TrpArgAla, Extracellular, encoded by SLC15A1 or SLC15A2. Closed in the default model.
- H+ [extracellular] + Tryptophanyl-Aspartyl-Aspartate [extracellular] → H+ [cytosol] + Tryptophanyl-Aspartyl-Aspartate [cytosol]. Transport of TrpAspAsp, Extracellular, encoded by SLC15A1 or SLC15A2. Closed in the default model.
- H+ [extracellular] + Tryptophanyl-Glutaminyl-Glutamine [extracellular] → H+ [cytosol] + Tryptophanyl-Glutaminyl-Glutamine [cytosol]. Transport of TrpGlnGln, Extracellular, encoded by SLC15A1 or SLC15A2. Closed in the default model.
- H+ [extracellular] + Tryptophanyl-Glutamyl-Glycine [extracellular] → H+ [cytosol] + Tryptophanyl-Glutamyl-Glycine [cytosol]. Transport of TrpGluGly, Extracellular, encoded by SLC15A1 or SLC15A2. Closed in the default model.
- H+ [extracellular] + Tryptophanyl-Glutamyl-Leucine [extracellular] → H+ [cytosol] + Tryptophanyl-Glutamyl-Leucine [cytosol]. Transport of TrpGluLeu, Extracellular, encoded by SLC15A1 or SLC15A2. Closed in the default model.
- H+ [extracellular] + Tryptophanyl-Glutamyl-Proline [extracellular] → H+ [cytosol] + Tryptophanyl-Glutamyl-Proline [cytosol]. Transport of TrpGluPro, Extracellular, encoded by SLC15A1 or SLC15A2. Closed in the default model.
- H+ [extracellular] + Tryptophanyl-Glutamyl-Tyrosine [extracellular] → H+ [cytosol] + Tryptophanyl-Glutamyl-Tyrosine [cytosol]. Transport of TrpGlutyr, Extracellular, encoded by SLC15A1 or SLC15A2. Closed in the default model.
- H+ [extracellular] + Tryptophanyl-Glycyl-Leucine [extracellular] → H+ [cytosol] + Tryptophanyl-Glycyl-Leucine [cytosol]. Transport of TrpGlyLeu, Extracellular, encoded by SLC15A1 or SLC15A2. Closed in the default model.
- H+ [extracellular] + Tryptophanyl-Glycyl-Phenylalanine [extracellular] → H+ [cytosol] + Tryptophanyl-Glycyl-Phenylalanine [cytosol]. Transport of TrpGlyPhe, Extracellular, encoded by SLC15A1 or SLC15A2. Closed in the default model.
- H+ [extracellular] + Tryptophanyl-Glycyl-Valine [extracellular] → H+ [cytosol] + Tryptophanyl-Glycyl-Valine [cytosol]. Transport of TrpGlyVal, Extracellular, encoded by SLC15A1 or SLC15A2. Closed in the default model.
- H+ [extracellular] + Tryptophanyl-Histidyl-Methionine [extracellular] → H+ [cytosol] + Tryptophanyl-Histidyl-Methionine [cytosol]. Transport of TrpHisMet, Extracellular, encoded by SLC15A1 or SLC15A2. Closed in the default model.
- H+ [extracellular] + Tryptophanyl-Isoleucyl-Lysine [extracellular] → H+ [cytosol] + Tryptophanyl-Isoleucyl-Lysine [cytosol]. Transport of TrpIleLys, Extracellular, encoded by SLC15A1 or SLC15A2. Closed in the default model.
- H+ [extracellular] + Tryptophanyl-Isoleucyl-Tryptophan [extracellular] → H+ [cytosol] + Tryptophanyl-Isoleucyl-Tryptophan [cytosol]. Transport of TrpIleTrp, Extracellular, encoded by SLC15A1 or SLC15A2. Closed in the default model.
- H+ [extracellular] + Tryptophanyl-Leucyl-Valine [extracellular] → H+ [cytosol] + Tryptophanyl-Leucyl-Valine [cytosol]. Transport of TrpLeuVal, Extracellular, encoded by SLC15A1 or SLC15A2. Closed in the default model.
- H+ [extracellular] + Tryptophanyl-Lysine [extracellular] → H+ [cytosol] + Tryptophanyl-Lysine [cytosol]. Transport of TrpLys, Extracellular, encoded by SLC15A1 or SLC15A2. Closed in the default model.
- H+ [extracellular] + Tryptophanyl-Methionyl-Arginine [extracellular] → H+ [cytosol] + Tryptophanyl-Methionyl-Arginine [cytosol]. Transport of TrpMetArg, Extracellular, encoded by SLC15A1 or SLC15A2. Closed in the default model.
- H+ [extracellular] + Tryptophanyl-Methionyl-Valine [extracellular] → H+ [cytosol] + Tryptophanyl-Methionyl-Valine [cytosol]. Transport of TrpMetVal, Extracellular, encoded by SLC15A1 or SLC15A2. Closed in the default model.
- H+ [extracellular] + Tryptophanyl-Phenylalanine [extracellular] → H+ [cytosol] + Tryptophanyl-Phenylalanine [cytosol]. Transport of TrpPhe, Extracellular, encoded by SLC15A1 or SLC15A2. Closed in the default model.
- H+ [extracellular] + Tryptophanyl-Prolyl-Glycine [extracellular] → H+ [cytosol] + Tryptophanyl-Prolyl-Glycine [cytosol]. Transport of TrpProGly, Extracellular, encoded by SLC15A1 or SLC15A2. Closed in the default model.
- H+ [extracellular] + Tryptophanyl-Prolyl-Leucine [extracellular] → H+ [cytosol] + Tryptophanyl-Prolyl-Leucine [cytosol]. Transport of TrpProLeu, Extracellular, encoded by SLC15A1 or SLC15A2. Closed in the default model.
- H+ [extracellular] + Tryptophanyl-Prolyl-Valine [extracellular] → H+ [cytosol] + Tryptophanyl-Prolyl-Valine [cytosol]. Transport of TrpProVal, Extracellular, encoded by SLC15A1 or SLC15A2. Closed in the default model.
- H+ [extracellular] + Tryptophanyl-Seryl-Tyrosine [extracellular] → H+ [cytosol] + Tryptophanyl-Seryl-Tyrosine [cytosol]. Transport of TrpSertyr, Extracellular, encoded by SLC15A1 or SLC15A2. Closed in the default model.
- H+ [extracellular] + Tryptophanyl-Threonyl-Glutamate [extracellular] → H+ [cytosol] + Tryptophanyl-Threonyl-Glutamate [cytosol]. Transport of TrpThrGlu, Extracellular, encoded by SLC15A1 or SLC15A2. Closed in the default model.
- H+ [extracellular] + Tryptophanyl-Threonyl-Isoleucine [extracellular] → H+ [cytosol] + Tryptophanyl-Threonyl-Isoleucine [cytosol]. Transport of TrpThrIle, Extracellular, encoded by SLC15A1 or SLC15A2. Closed in the default model.
- H+ [extracellular] + Tryptophanyl-Threonyl-Tyrosine [extracellular] → H+ [cytosol] + Tryptophanyl-Threonyl-Tyrosine [cytosol]. Transport of TrpThrtyr, Extracellular, encoded by SLC15A1 or SLC15A2. Closed in the default model.
- H+ [extracellular] + Tryptophanyl-Tyrosyl-Glutamine [extracellular] → H+ [cytosol] + Tryptophanyl-Tyrosyl-Glutamine [cytosol]. Transport of TrptyrGln, Extracellular, encoded by SLC15A1 or SLC15A2. Closed in the default model.
- H+ [extracellular] + Tryptophanyl-Tyrosyl-Tyrosine [extracellular] → H+ [cytosol] + Tryptophanyl-Tyrosyl-Tyrosine [cytosol]. Transport of Trptyrtyr, Extracellular, encoded by SLC15A1 or SLC15A2. Closed in the default model.
- H+ [extracellular] + Tryptophanyl-Valyl-Aspartate [extracellular] → H+ [cytosol] + Tryptophanyl-Valyl-Aspartate [cytosol]. Transport of TrpValAsp, Extracellular, encoded by SLC15A1 or SLC15A2. Closed in the default model.
- H+ [extracellular] + Tyrosyl-Alanine [extracellular] → H+ [cytosol] + Tyrosyl-Alanine [cytosol]. Transport of TyrAla, Extracellular, encoded by SLC15A1 or SLC15A2. Closed in the default model.
- H+ [extracellular] + Tyrosyl-Alaninyl-Phenylalanine [extracellular] → H+ [cytosol] + Tyrosyl-Alaninyl-Phenylalanine [cytosol]. Transport of TyrAlaPhe, Extracellular, encoded by SLC15A1 or SLC15A2. Closed in the default model.
- H+ [extracellular] + Tyrosyl-Arginyl-Glutamate [extracellular] → H+ [cytosol] + Tyrosyl-Arginyl-Glutamate [cytosol]. Transport of TyrArgGlu, Extracellular, encoded by SLC15A1 or SLC15A2. Closed in the default model.
- H+ [extracellular] + Tyrosyl-Arginyl-Serine [extracellular] → H+ [cytosol] + Tyrosyl-Arginyl-Serine [cytosol]. Transport of TyrArgSer, Extracellular, encoded by SLC15A1 or SLC15A2. Closed in the default model.
- H+ [extracellular] + Tyrosyl-Aspartyl-Arginine [extracellular] → H+ [cytosol] + Tyrosyl-Aspartyl-Arginine [cytosol]. Transport of TyrAspArg, Extracellular, encoded by SLC15A1 or SLC15A2. Closed in the default model.
- H+ [extracellular] + Tyrosyl-Cysteinyl-Glycine [extracellular] → H+ [cytosol] + Tyrosyl-Cysteinyl-Glycine [cytosol]. Transport of TyrCysGly, Extracellular, encoded by SLC15A1 or SLC15A2. Closed in the default model.
- H+ [extracellular] + Tyrosyl-Cysteinyl-Threonine [extracellular] → H+ [cytosol] + Tyrosyl-Cysteinyl-Threonine [cytosol]. Transport of TyrCysThr, Extracellular, encoded by SLC15A1 or SLC15A2. Closed in the default model.
- H+ [extracellular] + Tyrosyl-Glutamate [extracellular] → H+ [cytosol] + Tyrosyl-Glutamate [cytosol]. Transport of TyrGlu, Extracellular, encoded by SLC15A1 or SLC15A2. Closed in the default model.
- H+ [extracellular] + Tyrosyl-Leucyl-Arginine [extracellular] → H+ [cytosol] + Tyrosyl-Leucyl-Arginine [cytosol]. Transport of TyrLeuArg, Extracellular, encoded by SLC15A1 or SLC15A2. Closed in the default model.
- H+ [extracellular] + Tyrosyl-Phenylalanyl-Tyrosine [extracellular] → H+ [cytosol] + Tyrosyl-Phenylalanyl-Tyrosine [cytosol]. Transport of TyrPhetyr, Extracellular, encoded by SLC15A1 or SLC15A2. Closed in the default model.
- H+ [extracellular] + Tyrosyl-Threonine [extracellular] → H+ [cytosol] + Tyrosyl-Threonine [cytosol]. Transport of TyrThr, Extracellular, encoded by SLC15A1 or SLC15A2. Closed in the default model.
- H+ [extracellular] + Tyrosyl-Tryptophanyl-Phenylalanine [extracellular] → H+ [cytosol] + Tyrosyl-Tryptophanyl-Phenylalanine [cytosol]. Transport of TyrTrpPhe, Extracellular, encoded by SLC15A1 or SLC15A2. Closed in the default model.
- H+ [extracellular] + Tyrosyl-Tyrosine [extracellular] → H+ [cytosol] + Tyrosyl-Tyrosine [cytosol]. Transport of Tyrtyr, Extracellular, encoded by SLC15A1 or SLC15A2. Closed in the default model.
- H+ [extracellular] + Tyrosyl-Valyl-Methionine [extracellular] → H+ [cytosol] + Tyrosyl-Valyl-Methionine [cytosol]. Transport of TyrValMet, Extracellular, encoded by SLC15A1 or SLC15A2. Closed in the default model.
- H+ [extracellular] + Valyl-Arginyl-Glycine [extracellular] → H+ [cytosol] + Valyl-Arginyl-Glycine [cytosol]. Transport of ValArgGly, Extracellular, encoded by SLC15A1 or SLC15A2. Closed in the default model.
- H+ [extracellular] + Valyl-Histidyl-Asparagine [extracellular] → H+ [cytosol] + Valyl-Histidyl-Asparagine [cytosol]. Transport of ValHisAsn, Extracellular, encoded by SLC15A1 or SLC15A2. Closed in the default model.
- H+ [extracellular] + Valyl-Leucyl-Phenylalanine [extracellular] → H+ [cytosol] + Valyl-Leucyl-Phenylalanine [cytosol]. Transport of ValLeuPhe, Extracellular, encoded by SLC15A1 or SLC15A2. Closed in the default model.
- H+ [extracellular] + Valyl-Lysyl-Tyrosine [extracellular] → H+ [cytosol] + Valyl-Lysyl-Tyrosine [cytosol]. Transport of ValLystyr, Extracellular, encoded by SLC15A1 or SLC15A2. Closed in the default model.
- H+ [extracellular] + Valyl-Phenylalanyl-Arginine [extracellular] → H+ [cytosol] + Valyl-Phenylalanyl-Arginine [cytosol]. Transport of ValPheArg, Extracellular, encoded by SLC15A1 or SLC15A2. Closed in the default model.
- H+ [extracellular] + Valyl-Prolyl-Tryptophan [extracellular] → H+ [cytosol] + Valyl-Prolyl-Tryptophan [cytosol]. Transport of ValProTrp, Extracellular, encoded by SLC15A1 or SLC15A2. Closed in the default model.
- H+ [extracellular] + Valyl-Seryl-Arginine [extracellular] → H+ [cytosol] + Valyl-Seryl-Arginine [cytosol]. Transport of ValSerArg, Extracellular, encoded by SLC15A1 or SLC15A2. Closed in the default model.
- H+ [extracellular] + Valyl-Tryptophanyl-Phenylalanine [extracellular] → H+ [cytosol] + Valyl-Tryptophanyl-Phenylalanine [cytosol]. Transport of ValTrpPhe, Extracellular, encoded by SLC15A1 or SLC15A2. Closed in the default model.
- H+ [extracellular] + Valyl-Tryptophanyl-Valine [extracellular] → H+ [cytosol] + Valyl-Tryptophanyl-Valine [cytosol]. Transport of ValTrpVal, Extracellular, encoded by SLC15A1 or SLC15A2. Closed in the default model.
- H+ [extracellular] + Valyl-Valine [extracellular] → H+ [cytosol] + Valyl-Valine [cytosol]. Transport of ValVal, Extracellular, encoded by SLC15A1 or SLC15A2. Closed in the default model.
- H+ [extracellular] + Tryptophanyl-Glycyl-Aspartate [extracellular] → H+ [cytosol] + Tryptophanyl-Glycyl-Aspartate [cytosol]. Transport of TrpGlyAsp, Extracellular, encoded by SLC15A1 or SLC15A2. Closed in the default model.
- 1-Gamma-Linolenoyl-Cholesterol, Cholesterol-Ester (18:3, Delta 6, 9, 12) [extracellular] ⇌ 1-Gamma-Linolenoyl-Cholesterol, Cholesterol-Ester (18:3, Delta 6, 9, 12) [cytosol]. Transport of 1-Gamma-Linolenoyl-Cholesterol, Cholesterol-Ester (18:3, Delta 6, 9, 12), no gene assigned.
- 1-Gamma-Linolenoyl-Cholesterol, Cholesterol-Ester (18:3, Delta 6, 9, 12) [cytosol] ⇌ 1-Gamma-Linolenoyl-Cholesterol, Cholesterol-Ester (18:3, Delta 6, 9, 12) [lysosome]. Intracellular Transport of 1-Gamma-Linolenoyl-Cholesterol, Cholesterol-Ester (18:3, Delta 6, 9, 12), no gene assigned.
- 1-Linoleoyl-Cholesterol, Cholesterol-Ester (18:2, Delta 9, 12) [extracellular] ⇌ 1-Linoleoyl-Cholesterol, Cholesterol-Ester (18:2, Delta 9, 12) [cytosol]. Transport of 1-Gamma-Linolenoyl-Cholesterol, Cholesterol-Ester (18:2, Delta 9, 12), no gene assigned.
- 1-Linoleoyl-Cholesterol, Cholesterol-Ester (18:2, Delta 9, 12) [cytosol] ⇌ 1-Linoleoyl-Cholesterol, Cholesterol-Ester (18:2, Delta 9, 12) [lysosome]. Intracellular Transport of 1-Linoleoyl-Cholesterol, Cholesterol-Ester (18:2, Delta 9, 12), no gene assigned.
- 1-Vaccenoyl-Cholesterol, Cholesterol-Ester (18:1, Delta 11) [extracellular] ⇌ 1-Vaccenoyl-Cholesterol, Cholesterol-Ester (18:1, Delta 11) [cytosol]. Transport of 1-Vaccenoyl-Cholesterol, Cholesterol-Ester (18:1, Delta 11), no gene assigned.
- 1-Vaccenoyl-Cholesterol, Cholesterol-Ester (18:1, Delta 11) [cytosol] ⇌ 1-Vaccenoyl-Cholesterol, Cholesterol-Ester (18:1, Delta 11) [lysosome]. Intracellular Transport of 1-Vaccenoyl-Cholesterol, Cholesterol-Ester (18:1, Delta 11), no gene assigned.
- 1-Timnodnoyl-Cholesterol, Cholesterol-Ester (20:5, Delta 5,8,11,14,17) [extracellular] ⇌ 1-Timnodnoyl-Cholesterol, Cholesterol-Ester (20:5, Delta 5,8,11,14,17) [cytosol]. Transport of 1-Timnodnoyl-Cholesterol, Cholesterol-Ester (20:5, Delta 5, 8, 11, 14, 17), no gene assigned.
- 1-Timnodnoyl-Cholesterol, Cholesterol-Ester (20:5, Delta 5,8,11,14,17) [cytosol] ⇌ 1-Timnodnoyl-Cholesterol, Cholesterol-Ester (20:5, Delta 5,8,11,14,17) [lysosome]. Intracellular Transport of 1-Timnodnoyl-Cholesterol, Cholesterol-Ester (20:5, Delta 5, 8, 11, 14, 17), no gene assigned.
- Cholesteryl Arachidonate, Cholesterol-Ester (20:4, Delta 5,8,11,14) [extracellular] ⇌ Cholesteryl Arachidonate, Cholesterol-Ester (20:4, Delta 5,8,11,14) [cytosol]. Transport of Cholesteryl Arachidonate, Cholesterol-Ester (20:4, Delta 5, 8, 11, 14), no gene assigned.
- Cholesteryl Arachidonate, Cholesterol-Ester (20:4, Delta 5,8,11,14) [cytosol] ⇌ Cholesteryl Arachidonate, Cholesterol-Ester (20:4, Delta 5,8,11,14) [lysosome]. Intracellular Transport of Cholesteryl Arachidonate, Cholesterol-Ester (20:4, Delta 5, 8, 11, 14), no gene assigned.
- Cholesteryl Docosahexanoate, Cholesterol-Ester (22:6, Delta 4,7,10,13,16,19) [extracellular] ⇌ Cholesteryl Docosahexanoate, Cholesterol-Ester (22:6, Delta 4,7,10,13,16,19) [cytosol]. Transport of Cholesteryl Docosahexanoate, Cholesterol-Ester (22:6, Delta 4, 7, 10, 13, 16, 19), no gene assigned.
- Cholesteryl Docosahexanoate, Cholesterol-Ester (22:6, Delta 4,7,10,13,16,19) [cytosol] ⇌ Cholesteryl Docosahexanoate, Cholesterol-Ester (22:6, Delta 4,7,10,13,16,19) [lysosome]. Intracellular Transport of Cholesteryl Docosahexanoate, Cholesterol-Ester (22:6, Delta 4, 7, 10, 13, 16, 19), no gene assigned.
- 3-Hydroxy Butyryl Carnitine [extracellular] ⇌ 3-Hydroxy Butyryl Carnitine [cytosol]. Transport of 3-Hydroxy Butyryl Carnitine, no gene assigned.
- 3-Hydroxydodecanoylcarnitine [extracellular] ⇌ 3-Hydroxydodecanoylcarnitine [cytosol]. Transport of 3-Hydroxydodecanoylcarnitine, no gene assigned.
- 3-Hydroxydecanoylcarnitine [extracellular] ⇌ 3-Hydroxydecanoylcarnitine [cytosol]. Transport of 3-Hydroxydecanoylcarnitine, no gene assigned.
- 3-Hydroxyhexadecenoylcarnitine [extracellular] ⇌ 3-Hydroxyhexadecenoylcarnitine [cytosol]. Transport of 3-Hydroxyhexadecenoylcarnitine, no gene assigned.
- 3-Hydroxyhexadecanoylcarnitine [extracellular] ⇌ 3-Hydroxyhexadecanoylcarnitine [cytosol]. Transport of 3-Hydroxyhexadecanoylcarnitine, no gene assigned.
- 3-Hydroxy-Isovaleryl Carnitine [extracellular] ⇌ 3-Hydroxy-Isovaleryl Carnitine [cytosol]. Transport of 3-Hydroxy-Isovaleryl Carnitine, no gene assigned.
- 3-Hydroxyoctadecadienoylcarnitine [extracellular] ⇌ 3-Hydroxyoctadecadienoylcarnitine [cytosol]. Transport of 3-Hydroxyoctadecadienoylcarnitine, no gene assigned.
- 3-Hydroxyoctadecanoyl Carnitine [extracellular] ⇌ 3-Hydroxyoctadecanoyl Carnitine [cytosol]. Transport of 3-Hydroxyoctadecanoyl Carnitine, no gene assigned.
- 3-Hydroxy-Octadecenoyl Carnitine [extracellular] → 3-Hydroxy-Octadecenoyl Carnitine [cytosol]. Transport of 3-Hydroxy-Octadecenoyl Carnitine, no gene assigned. Closed in the default model.
- 3-Hydroxy-Tetradecanoyl Carnitine [extracellular] ⇌ 3-Hydroxy-Tetradecanoyl Carnitine [cytosol]. Transport of 3-Hydroxy-Tetradecanoyl Carnitine, no gene assigned.
- 3-Hydroxy Tetradecenoyl-7-Carnitine [extracellular] ⇌ 3-Hydroxy Tetradecenoyl-7-Carnitine [cytosol]. Transport of 3-Hydroxy Tetradecenoyl-7-Carnitine, no gene assigned.
- 3-Hydroxy Trans7,10-Hexadecadienoyl Carnitine [extracellular] ⇌ 3-Hydroxy Trans7,10-Hexadecadienoyl Carnitine [cytosol]. Transport of 3-Hydroxy Trans7, 10-Hexadecadienoyl Carnitine, no gene assigned.
- 3-Hydroxy Trans5,8Tetradecadienoyl Carnitine [extracellular] ⇌ 3-Hydroxy Trans5,8Tetradecadienoyl Carnitine [cytosol]. Transport of 3-Hydroxy Trans5, 8Tetradecadienoyl Carnitine, no gene assigned.
- Decenoyl Carnitine [extracellular] → Decenoyl Carnitine [cytosol]. Transport of Decenoyl Carnitine, no gene assigned. Closed in the default model.
- Decanoyl Carnitine [extracellular] ⇌ Decanoyl Carnitine [cytosol]. Transport of Decanoyl Carnitine, no gene assigned.
- Sebacoyl Carnitine [extracellular] ⇌ Sebacoyl Carnitine [cytosol]. Transport of Sebacoyl Carnitine, no gene assigned.
- Dodecanedioyl Carnitine [extracellular] ⇌ Dodecanedioyl Carnitine [cytosol]. Transport of Dodecanedioyl Carnitine, no gene assigned.
- Hexadecanedioic Acid Mono-L-Carnitine Ester [extracellular] ⇌ Hexadecanedioic Acid Mono-L-Carnitine Ester [cytosol]. Transport of Hexadecanedioic Acid Mono-L-Carnitine Ester, no gene assigned.
- Malonyl Carnitine [extracellular] ⇌ Malonyl Carnitine [cytosol]. Transport of Malonyl Carnitine, no gene assigned.
- Succinyl Carnitine [extracellular] → Succinyl Carnitine [cytosol]. Transport of Succinyl Carnitine, no gene assigned. Closed in the default model.
- Tiglyl Carnitine [extracellular] ⇌ Tiglyl Carnitine [cytosol]. Transport of Tiglyl Carnitine, no gene assigned.
- Glutaryl Carnitine [extracellular] ⇌ Glutaryl Carnitine [cytosol]. Transport of Glutaryl Carnitine, no gene assigned.
- Adipoyl Carnitine [extracellular] ⇌ Adipoyl Carnitine [cytosol]. Transport of Adipoyl Carnitine, no gene assigned.
- Octenoyl Carnitine [extracellular] → Octenoyl Carnitine [cytosol]. Transport of Octenoyl Carnitine, no gene assigned. Closed in the default model.
- L-octanoylcarnitine [extracellular] ⇌ L-octanoylcarnitine [cytosol]. Transport of Octanoyl Carnitine, no gene assigned.
- Suberyl Carnitine [extracellular] ⇌ Suberyl Carnitine [cytosol]. Transport of Suberyl Carnitine, no gene assigned.
- Lauroyl Carnitine [extracellular] → Lauroyl Carnitine [cytosol]. Transport of Lauroyl Carnitine, no gene assigned. Closed in the default model.
- Dodecenoyl Carnitine [extracellular] → Dodecenoyl Carnitine [cytosol]. Transport of Dodecenoyl Carnitine, no gene assigned. Closed in the default model.
- Decadienoyl Carnitine [extracellular] → Decadienoyl Carnitine [cytosol]. Transport of Decadienoyl Carnitine, no gene assigned. Closed in the default model.
- Isovaleryl Carnitine [extracellular] ⇌ Isovaleryl Carnitine [cytosol]. Transport of Isovaleryl Carnitine, no gene assigned.
- Tetradecadienoyl Carnitine [extracellular] → Tetradecadienoyl Carnitine [cytosol]. Transport of Tetradecadienoyl Carnitine, no gene assigned. Closed in the default model.
- Tetradecenoyl Carnitine [extracellular] → Tetradecenoyl Carnitine [cytosol]. Transport of Tetradecenoyl Carnitine, no gene assigned. Closed in the default model.
- hippurate [mitochondria] ⇌ hippurate [cytosol]. Intracellular Transport for Benzoyl-Glycine, no gene assigned.
- hippurate [cytosol] ⇌ hippurate [extracellular]. Transport of Hippurate (Benzoylglycine), Extracellular, no gene assigned.
- phenylacetylglycine [mitochondria] → phenylacetylglycine [cytosol]. Transport of Phenylacetylglycine, Mitochondrial, no gene assigned. Closed in the default model.
- phenylacetylglycine [cytosol] → phenylacetylglycine [extracellular]. Transport of phenylacetylglycine, no gene assigned. PMID 19072164. Closed in the default model.
- Hexanoate (N-C6:0) [mitochondria] → Hexanoate (N-C6:0) [cytosol]. Transport of Hexanoate (N-C6:0), Mitochondrial, no gene assigned. Closed in the default model.
- Hexanoate (N-C6:0) [cytosol] → Hexanoate (N-C6:0) [extracellular]. Transport of Hexanoate (N-C6:0), Extracellular, no gene assigned. Closed in the default model.